A KEGG organism pathway
Organism: Staphylococcus saprophyticus (Prokaryotes > Bacteria > Bacilli > Staphylococcus)
Derived from the reference map by orthology, which does not show that the pathway is active here.

[Reaction sequence 1]
Step 1: ADP => dADP. dADP + Thioredoxin disulfide + H2O <=> Thioredoxin + ADP (R02017, EC 1.17.4.1). Catalysed by ribonucleoside-diphosphate reductase alpha chain: SSP1986; ribonucleoside-diphosphate reductase beta chain: SSP1985.
Step 2: dADP <=> dATP. ATP + dADP <=> ADP + dATP (R01137, EC 2.7.4.6). Catalysed by nucleoside-diphosphate kinase: SSP1277.
Step 3: New starting compound: GDP => dGDP. dGDP + Thioredoxin disulfide + H2O <=> GDP + Thioredoxin (R02019, EC 1.17.4.1). Catalysed by ribonucleoside-diphosphate reductase alpha chain: SSP1986; ribonucleoside-diphosphate reductase beta chain: SSP1985.
Step 4: dGDP <=> dGTP. ATP + dGDP <=> ADP + dGTP (R01857, EC 2.7.4.6). Catalysed by nucleoside-diphosphate kinase: SSP1277.
Step 5: New starting compound: CDP => dCDP. dCDP + Thioredoxin disulfide + H2O <=> Thioredoxin + CDP (R02024, EC 1.17.4.1). Catalysed by ribonucleoside-diphosphate reductase alpha chain: SSP1986; ribonucleoside-diphosphate reductase beta chain: SSP1985.
Step 6: dCDP <=> dCTP. ATP + dCDP <=> ADP + dCTP (R02326, EC 2.7.4.6). Catalysed by nucleoside-diphosphate kinase: SSP1277.
Step 7: New starting compound: UDP <=> dUDP. dUDP + Thioredoxin disulfide + H2O <=> Thioredoxin + UDP (R02018, EC 1.17.4.1). Catalysed by ribonucleoside-diphosphate reductase alpha chain: SSP1986; ribonucleoside-diphosphate reductase beta chain: SSP1985.
Step 8: dUDP <=> dUTP. ATP + dUDP <=> ADP + dUTP (R02331, EC 2.7.4.6). Catalysed by nucleoside-diphosphate kinase: SSP1277.

[Reaction sequence 2]
Step 1: IMP => Xanthosine 5'-phosphate. IMP + NAD+ + H2O <=> Xanthosine 5'-phosphate + NADH + H+ (R01130, EC 1.1.1.205). Catalysed by IMP dehydrogenase: SSP2323.
Step 2: Xanthosine 5'-phosphate => GMP. ATP + Xanthosine 5'-phosphate + Ammonia <=> AMP + Diphosphate + GMP (R01230, EC 6.3.5.2). Catalysed by GMP synthase (glutamine-hydrolysing): SSP2322. Alternatively: ATP + Xanthosine 5'-phosphate + L-Glutamine + H2O <=> AMP + Diphosphate + GMP + L-Glutamate (R01231, EC 6.3.5.2). Catalysed by GMP synthase (glutamine-hydrolysing): SSP2322.
Step 3: GMP <=> GDP. ATP + GMP <=> ADP + GDP (R00332, EC 2.7.4.8). Catalysed by guanylate kinase: SSP1562.
Step 4: GDP <=> GTP. ATP + GDP <=> ADP + GTP (R00330, EC 2.7.4.6). Catalysed by nucleoside-diphosphate kinase: SSP1277.

[Reaction sequence 3]
Step 1: UMP <=> UDP. ATP + UMP <=> ADP + UDP (R00158, EC 2.7.4.22). Catalysed by uridylate kinase: SSP1510.
Step 2: UDP <=> UTP. ATP + UDP <=> ADP + UTP (R00156, EC 2.7.4.6). Catalysed by nucleoside-diphosphate kinase: SSP1277.
Step 3: UTP => CTP. ATP + UTP + Ammonia <=> ADP + Orthophosphate + CTP (R00571, EC 6.3.4.2). Catalysed by CTP synthase: SSP0758. Alternatively: ATP + UTP + L-Glutamine + H2O <=> ADP + Orthophosphate + CTP + L-Glutamate (R00573, EC 6.3.4.2). Catalysed by CTP synthase: SSP0758.
Step 4: CTP <=> CDP. ATP + CDP <=> ADP + CTP (R00570, EC 2.7.4.6). Catalysed by nucleoside-diphosphate kinase: SSP1277.

[Reaction sequence 4]
Step 1: IMP => N6-(1,2-Dicarboxyethyl)-AMP. GTP + IMP + L-Aspartate <=> GDP + Orthophosphate + N6-(1,2-Dicarboxyethyl)-AMP (R01135, EC 6.3.4.4). Catalysed by adenylosuccinate synthase: SSP0017.
Step 2: N6-(1,2-Dicarboxyethyl)-AMP => AMP. N6-(1,2-Dicarboxyethyl)-AMP <=> Fumarate + AMP (R01083, EC 4.3.2.2). Catalysed by adenylosuccinate lyase: SSP0882.
Step 3: AMP <=> ADP. ATP + AMP <=> 2 ADP (R00127, EC 2.7.4.3). Catalysed by adenylate kinase: SSP0684.
Step 4: ADP <=> ATP. ATP + NDP <=> ADP + Nucleoside triphosphate (R00331, EC 2.7.4.6). Catalysed by nucleoside-diphosphate kinase: SSP1277.

[Reaction sequence 5 (genes listed for only part of it)]
Step 1: UDP <=> dUDP. Reaction R02018 (SSP1986, SSP1985), as in step 7 of reaction sequence 1.
Step 2: dUDP <=> dUTP. Reaction R02331 (SSP1277), as in step 8 of reaction sequence 1.
Step 3: dUTP => dUMP. Reaction R02100. No gene is listed for this step.
Step 4: dUMP => dTMP. dUMP + 5,10-Methylenetetrahydrofolate <=> Dihydrofolate + dTMP (R02101, EC 2.1.1.45). Catalysed by thymidylate synthase: SSP1312.
Step 5: dTMP => dTDP. ATP + dTMP <=> ADP + dTDP (R02094, EC 2.7.4.9). Catalysed by dTMP kinase: SSP2274.
Step 6: dTDP <=> dTTP. ATP + dTDP <=> ADP + dTTP (R02093, EC 2.7.4.6). Catalysed by nucleoside-diphosphate kinase: SSP1277.

[Further reactions]
Adenosine => Inosine. Adenosine + H2O <=> Inosine + Ammonia (R01560, EC 3.5.4.4). Catalysed by adenosine deaminase: SSP2398; purine-nucleoside/S-methyl-5'-thioadenosine phosphorylase / adenosine deaminase: SSP1584.
Inosine <=> Hypoxanthine. Inosine + Orthophosphate <=> Hypoxanthine + alpha-D-Ribose 1-phosphate (R01863, EC 2.4.2.1). Catalysed by purine-nucleoside phosphorylase: SSP0746; purine-nucleoside/S-methyl-5'-thioadenosine phosphorylase / adenosine deaminase: SSP1584.
Guanosine <=> Guanine. Guanosine + Orthophosphate <=> Guanine + alpha-D-Ribose 1-phosphate (R02147, EC 2.4.2.1). Catalysed by purine-nucleoside phosphorylase: SSP0746; purine-nucleoside/S-methyl-5'-thioadenosine phosphorylase / adenosine deaminase: SSP1584.
Adenine <=> AMP. AMP + Diphosphate <=> Adenine + 5-Phospho-alpha-D-ribose 1-diphosphate (R00190, EC 2.4.2.7). Catalysed by adenine phosphoribosyltransferase: SSP1124.
Hypoxanthine => IMP. IMP + Diphosphate <=> Hypoxanthine + 5-Phospho-alpha-D-ribose 1-diphosphate (R01132, EC 2.4.2.8). Catalysed by hypoxanthine phosphoribosyltransferase: SSP2246.
GMP => IMP. IMP + Ammonia + NADP+ <=> GMP + NADPH + H+ (R01134, EC 1.7.1.7). Catalysed by GMP reductase: SSP1420.
Deoxyguanosine => dGMP. ATP + Deoxyguanosine <=> ADP + dGMP (R01967, EC 2.7.1.113). Catalysed by deoxyguanosine kinase: SSP2157.
Deoxyguanosine <=> Guanine. Deoxyguanosine + Orthophosphate <=> Guanine + 2-Deoxy-D-ribose 1-phosphate (R01969, EC 2.4.2.1). Catalysed by purine-nucleoside phosphorylase: SSP0746.
Guanine => GMP. GMP + Diphosphate <=> Guanine + 5-Phospho-alpha-D-ribose 1-diphosphate (R01229, EC 2.4.2.22, 2.4.2.8). Catalysed by hypoxanthine phosphoribosyltransferase: SSP2246; xanthine phosphoribosyltransferase: SSP2325.
dGMP <=> dGDP. ATP + dGMP <=> ADP + dGDP (R02090, EC 2.7.4.8). Catalysed by guanylate kinase: SSP1562.
Uracil => UMP. UMP + Diphosphate <=> Uracil + 5-Phospho-alpha-D-ribose 1-diphosphate (R00966, EC 2.4.2.9). Catalysed by uracil phosphoribosyltransferase: SSP0772; pyrimidine operon attenuation protein / uracil phosphoribosyltransferase: SSP1574.
Uridine => UMP. ATP + Uridine <=> ADP + UMP (R00964, EC 2.7.1.48). Catalysed by uridine kinase: SSP1150.
Uridine => UMP. GTP + Uridine <=> GDP + UMP (R00968, EC 2.7.1.48). Catalysed by uridine kinase: SSP1150.
Uridine <=> Uracil. Uridine + Orthophosphate <=> Uracil + alpha-D-Ribose 1-phosphate (R01876, EC 2.4.2.2). Catalysed by pyrimidine-nucleoside phosphorylase: SSP0748.
Cytidine => CMP. ATP + Cytidine <=> ADP + CMP (R00513, EC 2.7.1.48). Catalysed by uridine kinase: SSP1150.
CMP <=> CDP. ATP + CMP <=> ADP + CDP (R00512, EC 2.7.4.25). Catalysed by CMP/dCMP kinase: SSP1269.
Cytidine => CMP. GTP + Cytidine <=> GDP + CMP (R00517, EC 2.7.1.48). Catalysed by uridine kinase: SSP1150.
Cytidine => Uridine. Cytidine + H2O <=> Uridine + Ammonia (R01878, EC 3.5.4.5). Catalysed by cytidine deaminase: SSP1188.
Cytidine <=> Cytosine. Cytidine + Orthophosphate <=> Cytosine + alpha-D-Ribose 1-phosphate (R02296, EC 2.4.2.2). Catalysed by pyrimidine-nucleoside phosphorylase: SSP0748.
dCMP => dUMP. dCMP + H2O <=> dUMP + Ammonia (R01663, EC 3.5.4.12). Catalysed by dCMP deaminase: SSP1169.
dUMP => dUDP. ATP + dUMP <=> ADP + dUDP (R02098, EC 2.7.4.9). Catalysed by dTMP kinase: SSP2274.
Deoxyuridine => dUMP. ATP + Deoxyuridine <=> ADP + dUMP (R02099, EC 2.7.1.21). Catalysed by thymidine kinase: SSP0765.
Deoxycytidine => dCMP. ATP + Deoxycytidine <=> ADP + dCMP (R01666, EC 2.7.1.74). Catalysed by deoxyadenosine/deoxycytidine kinase: SSP2158.
dCMP <=> dCDP. ATP + dCMP <=> ADP + dCDP (R01665, EC 2.7.4.25). Catalysed by CMP/dCMP kinase: SSP1269.
Deoxycytidine => Deoxyuridine. Deoxycytidine + H2O <=> Deoxyuridine + Ammonia (R02485, EC 3.5.4.5). Catalysed by cytidine deaminase: SSP1188.
Thymidine => dTMP. ATP + Thymidine <=> ADP + dTMP (R01567, EC 2.7.1.21). Catalysed by thymidine kinase: SSP0765.
Thymidine <=> Thymine. Thymidine + Orthophosphate <=> Thymine + 2-Deoxy-D-ribose 1-phosphate (R01570, EC 2.4.2.2). Catalysed by pyrimidine-nucleoside phosphorylase: SSP0748.
Adenosine <=> Adenine. Adenosine + Orthophosphate <=> Adenine + alpha-D-Ribose 1-phosphate (R01561, EC 2.4.2.1). Catalysed by purine-nucleoside phosphorylase: SSP0746; purine-nucleoside/S-methyl-5'-thioadenosine phosphorylase / adenosine deaminase: SSP1584.
Xanthine => Xanthosine 5'-phosphate. Xanthosine 5'-phosphate + Diphosphate <=> Xanthine + 5-Phospho-alpha-D-ribose 1-diphosphate (R02142, EC 2.4.2.22, 2.4.2.8). Catalysed by hypoxanthine phosphoribosyltransferase: SSP2246; xanthine phosphoribosyltransferase: SSP2325.
Xanthosine <=> Xanthine. Xanthosine + Orthophosphate <=> Xanthine + alpha-D-Ribose 1-phosphate (R02297, EC 2.4.2.1). Catalysed by purine-nucleoside phosphorylase: SSP0746.
ATP => dATP. ATP + Formate <=> dATP + CO2 + H2O (R11634, EC 1.1.98.6). Catalysed by ribonucleoside-triphosphate reductase (formate): SSP0144.
GTP => dGTP. GTP + Formate <=> dGTP + CO2 + H2O (R11633, EC 1.1.98.6). Catalysed by ribonucleoside-triphosphate reductase (formate): SSP0144.
UTP => dUTP. UTP + Formate <=> dUTP + CO2 + H2O (R11635, EC 1.1.98.6). Catalysed by ribonucleoside-triphosphate reductase (formate): SSP0144.
CTP => dCTP. CTP + Formate <=> dCTP + CO2 + H2O (R11636, EC 1.1.98.6). Catalysed by ribonucleoside-triphosphate reductase (formate): SSP0144.
XTP => Xanthosine 5'-phosphate. XTP + H2O <=> Xanthosine 5'-phosphate + Diphosphate (R02720, EC 3.6.1.66). Catalysed by XTP/dITP diphosphohydrolase: SSP1644.
dIDP <=> dITP. ATP + dIDP <=> ADP + dITP (R03530, EC 2.7.4.6). Catalysed by nucleoside-diphosphate kinase: SSP1277.
dITP => 2'-Deoxyinosine 5'-phosphate. dITP + H2O <=> 2'-Deoxyinosine 5'-phosphate + Diphosphate (R03531, EC 3.6.1.66). Catalysed by XTP/dITP diphosphohydrolase: SSP1644.
Deoxyinosine <=> Hypoxanthine. Deoxyinosine + Orthophosphate <=> Hypoxanthine + 2-Deoxy-D-ribose 1-phosphate (R02748, EC 2.4.2.1). Catalysed by purine-nucleoside phosphorylase: SSP0746.
IDP <=> ITP. ATP + IDP <=> ADP + ITP (R00722, EC 2.7.4.6). Catalysed by nucleoside-diphosphate kinase: SSP1277.
dAMP <=> dADP. ATP + dAMP <=> ADP + dADP (R01547, EC 2.7.4.3). Catalysed by adenylate kinase: SSP0684.
Deoxyadenosine => dAMP. ATP + Deoxyadenosine <=> ADP + dAMP (R02089, EC 2.7.1.76). Catalysed by deoxyadenosine/deoxycytidine kinase: SSP2158.
Deoxyadenosine => Deoxyinosine. Deoxyadenosine + H2O <=> Deoxyinosine + Ammonia (R02556, EC 3.5.4.4). Catalysed by adenosine deaminase: SSP2398.
Deoxyadenosine <=> Adenine. Deoxyadenosine + Orthophosphate <=> Adenine + 2-Deoxy-D-ribose 1-phosphate (R02557, EC 2.4.2.1). Catalysed by purine-nucleoside phosphorylase: SSP0746.

This pathway is Nucleotide metabolism - Staphylococcus saprophyticus.
KEGG pathway ssp01232
Class: Pathway map

[Modules complete in this genome]
Adenine ribonucleotide biosynthesis, IMP => ADP,ATP (M00049)
Guanine ribonucleotide biosynthesis, IMP => GDP,GTP (M00050)
Pyrimidine ribonucleotide biosynthesis, UMP => UDP/UTP,CDP/CTP (M00052)
Deoxyribonucleotide biosynthesis, ADP/GDP/CDP/UDP => dATP/dGTP/dCTP/dUTP (M00053)
